# Cardiolipin Biosynthesis CL(16:0/i-20:0/22:0/24:0) (SMP0283473)

Organism: Mus musculus
Category: Metabolite Pathway / Metabolic

## Reactions among these elements
1. Dihydroxyacetone phosphate + NADH => Glycerol 3-phosphate + NAD; catalysed by Glycerol-3-phosphate dehydrogenase [NAD(+)], cytoplasmic (Gpd1)

## Proteins
Glycerol-3-phosphate dehydrogenase [NAD(+)], cytoplasmic (Gpd1, P13707); Glycerol-3-phosphate dehydrogenase [NAD(+)], cytoplasmic (Gpd1, Q5DTS5); 1-Acyl-sn-glycerol-3-phosphate acyltransferase epsilon (Agpat5, Q9D1E8); 1-acyl-sn-glycerol-3-phosphate acyltransferase epsilon (Agpat5, Q8CGN6); Phosphatidate cytidylyltransferase 2 (Cds2, Q99L43); Phosphatidate cytidylyltransferase 2 (Cds2, Q6NSU1); CDP-diacylglycerol--glycerol-3-phosphate 3-phosphatidyltransferase, mitochondrial (Pgs1, Q8BHF7); CDP-diacylglycerol--glycerol-3-phosphate 3-phosphatidyltransferase, mitochondrial (Pgs1, Q8R4R7); Phosphatidylglycerophosphatase and protein-tyrosine phosphatase 1 (Ptpmt1, Q66GT5); Phosphatidylglycerophosphatase and protein-tyrosine phosphatase 1 (Ptpmt1, Q9D622); Glycerol-3-phosphate acyltransferase; Cardiolipin synthase

## Genes in the diagram
Gpam, Crls1

## Metabolites
CDP-DG(22:0/24:0); Coenzyme A; Cytidine monophosphate; Cytidine triphosphate; Dihydroxyacetone phosphate; Glycerol 3-phosphate; Hydrogen Ion; Isoeicosanoyl-CoA; LysoPA(16:0/0:0); NAD; NADH; PG(16:0/16:0); Phosphate; Pyrophosphate; Water

## Summary
Cardiolipin (CL) is an important component of the inner mitochondrial membrane where it constitutes about 20% of the total lipid composition. It is essential for the optimal function of numerous enzymes that are involved in mitochondrial energy metabolism (Wikipedia). Cardiolipin biosynthesis occurs mainly in the mitochondria, but there also exists an alternative synthesis route for CDP-diacylglycerol that takes place in the endoplasmic reticulum. This second route may supplement this pathway. All membrane-localized enzymes are coloured dark green in the image. First, dihydroxyacetone phosphate (or glycerone phosphate) from glycolysis is used by the cytosolic enzyme glycerol-3-phosphate dehydrogenase [NAD(+)] to synthesize sn-glycerol 3-phosphate. Second, the mitochondrial outer membrane enzyme glycerol-3-phosphate acyltransferase esterifies an acyl-group to the sn-1 position of sn-glycerol 3-phosphate to form 1-acyl-sn-glycerol 3-phosphate (lysophosphatidic acid or LPA). Third, the enzyme 1-acyl-sn-glycerol-3-phosphate acyltransferase converts LPA into phosphatidic acid (PA or 1,2-diacyl-sn-glycerol 3-phosphate) by esterifying an acyl-group to the sn-2 position of the glycerol backbone. PA is then transferred to the inner mitochondrial membrane to continue cardiolipin synthesis. Fourth, magnesium-dependent phosphatidate cytidylyltransferase catalyzes the conversion of PA into CDP-diacylglycerol. Fifth, CDP-diacylglycerol--glycerol-3-phosphate 3-phosphatidyltransferase synthesizes phosphatidylglycerophosphate (PGP). Sixth, phosphatidylglycerophosphatase and protein-tyrosine phosphatase dephosphorylates PGP to form phosphatidylglycerol (PG). Last, cardiolipin synthase catalyzes the synthesis of cardiolipin by transferring a phosphatidyl group from a second CDP-diacylglycerol to PG. It requires a divalent metal cation cofactor.

## References
PMID 3027100, PMID 3755721, PMID 3015943, PMID 1721057, PMID 16682971, PMID 16141072